Fatty acid metabolism in an organism or community that the file does not name
Subsystem of Model Exported from COBRA Toolbox (emilpaulitz/PCM), a genome-scale metabolic model of an organism or community that the file does not name. It holds 4 reactions and 9 genes.

1. acetyl-CoA:acetyl-CoA C-acetyltransferase, EC 2.3.1.16, 2.3.1.9
   2 [FA0705] CoA 2:0 [Acetyl coenzyme A] + 4 H+, proton <-> Coenzyme A + Acetoacetyl-CoA  (chloroplast)
   Genes: lcl_NC_029264.1_prot_XP_015651167.1_205
   Note: Evidence and GPR from Uniprot or BRENDA

2. 3-hydroxyoctadecanoyl-CoA:NADP+ oxidoreductase, EC 1.1.1.330
   Nicotinamide adenine dinucleotide phosphate - reduced + H+, proton + 3-Oxostearoyl-CoA -> Nicotinamide adenine dinucleotide phosphate + 3-Hydroxyoctadecanoyl-CoA  (chloroplast)
   Genes: lcl_NC_029257.1_prot_XP_015627285.1_2131 or lcl_NC_029259.1_prot_XP_015635921.1_1043
   Note: Evidence and GPR from Uniprot or BRENDA

3. malonyl-CoA:[acyl-carrier-protein] S-malonyltransferase, EC 2.3.1.39, 2.3.1.85, 2.3.1.86, 2.3.1.-
   [FA0705] CoA 3:1;O2 [Malonyl-Coenzyme A] + holo-[acyl-carrier-protein] <-> Coenzyme A + Malonyl-acyl-carrier-protein  (chloroplast)
   Genes: LOC4332547 or lcl_NC_029258.1_prot_XP_015628213.1_1955

4. Acyl-[acyl-carrier-protein]:malonyl-[acyl-carrier-protein] C-acyltransferase (decarboxylating), EC 2.3.1.41
   H+, proton + Malonyl-acyl-carrier-protein + Acetyl-[acyl-carrier protein] <-> CO2, carbon dioxide + holo-[acyl-carrier-protein] + [FA0706] 4:0-acp [Acetoacetyl-(acyl-carrier-protein)]  (chloroplast)
   Genes: LOC4335962 or LOC4340392 or lcl_NC_029259.1_prot_XP_015634289.1_1515 or lcl_NC_029261.1_prot_XP_015640876.1_802